One subsystem of AGORA2 Salmonella enterica subsp enterica serovar Agona str 62 H 72, a genome-scale metabolic model of Salmonella enterica subsp enterica serovar Agona str 62 H 72, version 2.01: 44 reactions and 67 genes.

reaction | equation | compartment | EC | gene rule | PMID
1-Pyrroline-4-hydroxy-2-carboxylate aminohydrolase (decyclizing) | 1-Pyrroline-4-hydroxy-2-carboxylate + H2O + H+ <-> 2,5-Dioxopentanoate + Ammonium | cytosol | 3.5.4.22 | SA62_RS20815 | -
5-deoxyadenosine nuclosidase | 5-Deoxyadenosine + H2O -> 5-deoxyribose + Adenine | cytosol | - | - | -
acetylornithine transaminase | N(2)-acetyl-L-ornithine + 2-Oxoglutarate <-> 2-acetamido-5-oxopentanoate + L-glutamate | cytosol | 2.6.1.11 | 1265666.3.1405_7.peg | -
glutamate 5-kinase | ATP + L-glutamate -> ADP + L-Glutamate 5-phosphate | cytosol | 2.7.2.11 | 1265666.3.3451.peg | -
Glutamate-5-semialdehyde dehydrogenase, reversible | L-Glutamate 5-phosphate + H+ + NADPH <-> L-Glutamate 5-semialdehyde + NADP+ + phosphate | cytosol | 1.2.1.41 | SA62_RS22445 | -
ornithine transacetylase | N(2)-acetyl-L-ornithine + L-glutamate <-> N-acetyl-L-glutamate(2-) + Ornithine | cytosol | 2.3.1.35 | 1265666.3.1406.peg | -
acetylglutamate kinase | N-acetyl-L-glutamate(2-) + ATP -> N-acetyl-L-gamma-glutamyl phosphate(3-) + ADP | cytosol | 2.7.2.8 | (SA62_RS13235 or WP_001068660.1) or (WP_001068660.1 or SA62_RS13235) | -
L-Arginine:glycine amidinotransferase | 4-Aminobutanoate + L-arginine <-> 4-Guanidinobutanoate + Ornithine | cytosol | - | SA62_RS15250 or SA62_RS12240 or WP_000130175.1 or SA62_RS13265 | -
4-Guanidinobutanoate amidinohydrolase | 4-Guanidinobutanoate + H2O <-> 4-Aminobutanoate + Urea | cytosol | - | SA62_RS10905 or WP_001180680.1 | -
Adenosylmethionine Decarboxylase | S-Adenosyl-L-methionine + H+ -> S-Adenosylmethioninamine + CO2 | cytosol | 4.1.1.50 | SA62_RS23745 | -
allophanate hydrolase | Allophanate + H2O + 3 H+ -> 2 CO2 + 2 Ammonium | cytosol | 3.5.1.54 | SA62_RS15980 and SA62_RS15985 | -
amidase | 4-Guanidinobutanamide + H2O -> 4-Guanidinobutanoate + Ammonium | cytosol | 3.5.1.4 | SA62_RS22375 | -
amidase | H2O + 2-Phenylacetamide -> Ammonium + phenylacetate | cytosol | 3.5.1.4 | SA62_RS22375 | -
amidase | Acetamide + H2O -> Acetate + Ammonium | cytosol | 3.5.1.4 | SA62_RS22375 | -
amidase | Acrylamide + H2O -> acrylate + Ammonium | cytosol | 3.5.1.4 | SA62_RS22375 | -
Arginine deiminase | L-arginine + H2O -> L-citrulline + Ammonium | cytosol | 3.5.3.6 | (SA62_RS23305 or WP_000410847.1) or (SA62_RS23305 or WP_000410847.1) | -
arginine decarboxylase | L-arginine + H+ -> agmatinium(2+) + CO2 | cytosol | 4.1.1.19 | SA62_RS13905 or SA62_RS09350 or (WP_001278580.1 or WP_000978690.1) | -
agmatinase | agmatinium(2+) + H2O -> Putrescine + Urea | cytosol | 3.5.3.11 | WP_000105550.1 or SA62_RS09305 | -
Spermidine:putrescine 4-aminobutyltransferase | Putrescine + Spermidine <-> trimethylenediaminium + Homospermidine | cytosol | - | SA62_RS13315 or WP_000197213.1 | -
Putrescine:putrescine 4-aminobutyltransferase (ammonia-forming) | 2 Putrescine <-> Homospermidine + Ammonium | cytosol | - | SA62_RS13315 or WP_000197213.1 | -
Putrescine Transaminase | 2-Oxoglutarate + Putrescine -> 4-Aminobutanal + L-glutamate | cytosol | 2.6.1.29 | WP_000581214.1 or SA62_RS07740 | -
Arginine racemase | L-arginine <-> D-arginine | cytosol | - | SA62_RS12815 or SA62_RS08240 | -
Arginine succinyltransferase | L-arginine + Succinyl-CoA -> CoA + H+ + N2-Succinyl-L-arginine | cytosol | 2.3.1.109 | WP_001263885.1 or SA62_RS18765 | -
Succinylarginine dihydrolase | 2 H2O + 2 H+ + N2-Succinyl-L-arginine -> CO2 + 2 Ammonium + N2-Succinyl-L-ornithine | cytosol | 2.6.1.69 | (WP_000123949.1 or SA62_RS18755) or (WP_000410847.1 or SA62_RS23305) | -
Succinylornithine transaminase | 2-Oxoglutarate + N2-Succinyl-L-ornithine -> L-glutamate + N2-Succinyl-L-glutamate 5-semialdehyde | cytosol | 2.6.1.81 | SA62_RS18770 | -
Succinylglutamic semialdehyde dehydrogenase | H2O + NAD+ + N2-Succinyl-L-glutamate 5-semialdehyde -> 2 H+ + NADH + N2-Succinyl-L-glutamate | cytosol | 1.2.1.71 | SA62_RS18760 | -
Succinylglutamate desuccinylase | H2O + N2-Succinyl-L-glutamate -> L-glutamate + Succinate | cytosol | 3.5.1.96 | (SA62_RS18750 or WP_000368450.1) or (WP_000368450.1 or SA62_RS18750) | -
Carbamate kinase | ATP + CO2 + Ammonium <-> ADP + Carbamoyl phosphate + 2 H+ | cytosol | 2.7.2.2 | WP_000855343.1 or WP_000428749.1 or SA62_RS23310 or SA62_RS17655 | -
N-acetylornithine carbamoyltransferase | N(2)-acetyl-L-ornithine + Carbamoyl phosphate -> N-Acetyl-L-citrulline + phosphate | cytosol | 2.1.3.9 | WP_000593034.1 or WP_000098645.1 or SA62_RS15245 or WP_000087326.1 or SA62_RS09295 | -
Creatinine iminohydrolase | creatinine + H2O + H+ <-> N-Methylhydantoin + Ammonium | cytosol | - | SA62_RS16685 or WP_001176284.1 | -
L-Erythro-4-Hydroxyglutamate:2-Oxoglutarate Aminotransferase | 2-Oxoglutarate + erythro-4-hydroxy-L-glutamate(1-) -> 4-hydroxy-2-oxoglutarate(2-) + L-glutamate | cytosol | 2.6.1.1 | WP_000462653.1 or SA62_RS18285 | -
2-dehydro-3-deoxy-phosphogluconate aldolase | 4-hydroxy-2-oxoglutarate(2-) <-> glyoxylate + Pyruvate | cytosol | 4.1.2.14 | ((SA62_RS14525 or SA62_RS25350 or SA62_RS23405) and SA62_RS14525) or (SA62_RS23405 or SA62_RS25350 or SA62_RS14525) | -
gamma-glutamyl-gamma aminobutyric acid dehydrogenase | gamma-glutamyl-gamma-butyraldehyde + H2O + NADP+ <-> gamma-glutamyl-gamma aminobutyric acid + 2 H+ + NADPH | cytosol | 1.2.1.- | SA62_RS11275 or WP_000799940.1 or WP_001289141.1 | -
Gamma-glutamyl-gamma aminobutyric acid dehydrogenase, NAD | gamma-glutamyl-gamma-butyraldehyde + H2O + NAD+ <-> gamma-glutamyl-gamma aminobutyric acid + 2 H+ + NADH | cytosol | 1.2.1.- | WP_000799940.1 or WP_001289141.1 or SA62_RS11275 | -
S-Adenosyl-L-methionine:[myelin-basic-protein]-arginine N-omega methyltransferase | S-Adenosyl-L-methionine + [Myeline basic protein] L-arginine <-> S-Adenosyl-L-homocysteine + H+ + [Myeline basic protein] N(omega)-methyl-L-arginine | cytosol | - | WP_000095952.1 | -
methylthioadenosine nucleosidase | 5-Methylthioadenosine + H2O -> 5-Methylthio-D-ribose + Adenine | cytosol | 3.2.2.16 | SA62_RS27030 and SA62_RS27030 | -
L-ProlineNADP+ 5-oxidoreductase | NADP+ + L-proline <-> 1-Pyrroline-5-carboxylate + 2 H+ + NADPH | cytosol | 1.5.1.2 | WP_000412193.1 or SA62_RS20675 | -
L-ProlineNAD+ 5-Oxidoreductase | NAD+ + L-proline -> 1-Pyrroline-5-carboxylate + 2 H+ + NADH | cytosol | 1.5.1.2, 1.5.99.8 | WP_000412193.1 or SA62_RS20675 | -
Proline Dehydrogenase | FAD + L-proline -> 1-Pyrroline-5-carboxylate + FADH2 + H+ | cytosol | 1.5.-.-, 1.5.99.8 | SA62_RS18620 | -
Proline dehydrogenase (trans-4-Hydroxy-L-proline) | trans-4-hydroxy-L-proline + FAD <-> L-1-Pyrroline-3-hydroxy-5-carboxylate + FADH2 + H+ | cytosol | 1.5.99.8 | SA62_RS18620 | -
Glutathionylspermidine amidase | Glutathionylspermidine + H2O -> Reduced glutathione + Spermidine | cytosol | 3.5.1.78 | SA62_RS09590 | -
Glutathionylspermidine synthetase | ATP + Reduced glutathione + Spermidine -> ADP + Glutathionylspermidine + H+ + phosphate | cytosol | 6.3.1.8 | SA62_RS09590 or WP_000442833.1 | -
Spermidine acetyltransferase | Acetyl-CoA + Spermidine -> N(1)-acetylspermidinium(2+) + CoA + H+ | cytosol | 2.3.1.57 | WP_000199997.1 or SA62_RS25275 | -
Spermidine acetyltransferase (N8) | Acetyl-CoA + Spermidine -> CoA + H+ + N(8)-acetylspermidinium(2+) | cytosol | 2.3.1.57, 2.6.1.29 | SA62_RS25275 or WP_000199997.1 | -

Genes: SA62_RS20815, SA62_RS10905, WP_001180680.1, SA62_RS13235, WP_001068660.1, WP_000593034.1, WP_000098645.1, SA62_RS15245, WP_000087326.1, SA62_RS09295, 1265666.3.1405_7.peg, SA62_RS23745, WP_000105550.1, SA62_RS09305, SA62_RS15980, SA62_RS15985, SA62_RS22375, SA62_RS15250, SA62_RS12240, WP_000130175.1, SA62_RS13265, SA62_RS23305, WP_000410847.1, SA62_RS13905, SA62_RS09350, WP_001278580.1, WP_000978690.1, SA62_RS12815, SA62_RS08240, WP_001263885.1, SA62_RS18765, WP_000855343.1, WP_000428749.1, SA62_RS23310, SA62_RS17655, SA62_RS16685, WP_001176284.1, SA62_RS14525, SA62_RS25350, SA62_RS23405, WP_000462653.1, SA62_RS18285, SA62_RS22445, SA62_RS11275, WP_000799940.1, WP_001289141.1, 1265666.3.3451.peg, SA62_RS09590, WP_000442833.1, WP_000095952.1, SA62_RS27030, 1265666.3.1406.peg, WP_000412193.1, SA62_RS20675, SA62_RS18620, SA62_RS13315, WP_000197213.1, WP_000581214.1, SA62_RS07740, WP_000123949.1, SA62_RS18755, SA62_RS18750, WP_000368450.1, SA62_RS18760, SA62_RS18770, WP_000199997.1, SA62_RS25275

Subsystem: Arginine and proline metabolism